tarmodel2 (hongzhonglu/AlphaGEM), a genome-scale metabolic model of an organism or community that the file does not name: subsystems with one or two reactions

1. zymosterol transport
   zymosterol [extracellular space] ⇌ zymosterol [ce]
   Genes: A0A1D8PE84 or Q5ANA3 or A0A1D8PK15 or P78595 or A0A1D8PCM6 or A0A1D8PQ95
   Evidence: PMID 12077145
Subsystem: Transport [e, ce]

1. 2,4-dienoyl-CoA reductase (trans-2,trans-4-dodecadienoyl-CoA), EC 1.3.1.34
   H+ + NADPH + trans-2,trans-4-dodecadienoyl-CoA → NADP(+) + trans-dodec-3-enoyl-CoA  (compartment p)
   Genes: Q59SL5 or Q5AEJ7 or Q5AEE8 or A0A1D8PCP4
   Evidence: PMID 12697341
2. 2,4-dienoyl-CoA reductase (trans-2,trans-4-tetradecadienoyl-CoA), EC 1.3.1.34
   H+ + NADPH + trans-2,trans-4-tetradecadienoyl-CoA → NADP(+) + trans-tetradec-3-enoyl-CoA  (compartment p)
   Genes: Q59SL5 or Q5AEJ7 or Q5AEE8 or A0A1D8PCP4
   Evidence: PMID 12697341
Subsystem: Ascospore biosynthesis

1. superoxide:superoxide oxidoreductase, EC 1.15.1.1
   2 H+ + 2 superoxide → hydrogen peroxide + oxygen  (mitochondrion)
   Genes: Q5A8Z4
   Note: added after new annotation (PR #142) | rxnDirection curated (PR #227)
2. superoxide:superoxide oxidoreductase, EC 1.15.1.1
   2 H+ + 2 superoxide → hydrogen peroxide + oxygen  (cytosol)
   Genes: A0A1D8PLJ3
   Note: added after new annotation (PR #142) | rxnDirection curated (PR #227)
Subsystem: Superoxide metabolism

1. Zinc transporter YKE4
   Zn(2+) [mitochondrion] ⇌ Zn(2+) [vacuole]
   Genes: A0A1D8PGL8
   Note: added after new annotation (PR #142)
Subsystem: Transport [m, v]

1. Benzil reductase ((S)-benzoin forming) IRC24 (EC 1.1.1.320) (Increased recombination centers protein 24)
   NADP(+) + (S)-benzoin ⇌ H+ + NADPH + benzil  (cytosol)
   Genes: A0A1D8PDA4 or Q5A8I5 or Q5AEJ7 or A0A1D8PPB1 or Q59RC4 or Q5A1C0 or A0A1D8PDA0
   Note: added after new annotation (PR #142)
2. Acylamide aminohydrolase, EC 3.5.1.4
   H2O + Benzamide ⇌ ammonium + Benzoate  (cytosol)
   Genes: A0A1D8PR62 or Q5AGY1 or A0A1D8PPY3
   Note: added after new annotation (PR #142)
Subsystem: Other

1. ATP:L-threonyl,bicarbonate adenylyltransferase, EC 2.7.7.87
   ATP + bicarbonate + L-threonine → diphosphate + H2O + L-Threonylcarbamoyladenylate  (cytosol)
   Genes: A0A1D8PQL4
   Note: added after new annotation (PR #142)
Subsystem: Threonylcarbamoyladenosine metabolism

1. diphthine:ammonia ligase (AMP-forming), EC 6.3.1.14
   ammonium + ATP + Peptide diphthine → AMP + diphosphate + H+ + Peptide diphthamide  (cytosol)
   Genes: A0A1D8PGY1
   Note: added after new annotation (PR #142)
Subsystem: Peptidyl-diphthamide biosynthetic process

1. 8-oxo-dGTP diphosphohydrolase, EC 3.6.1.55
   H2O + 8-oxo-dGTP → diphosphate + H+ + 8-oxo-dGMP  (compartment p)
   Genes: A0A1D8PU14
   Note: added after new annotation (PR #142) | model.S(608,3642) curated (PR #222) | rxnDirection curated (PR #227)
Subsystem: DNA repair

1. D-Glucuronolactone:NAD+ oxidoreductase, EC 1.2.1.3
   2 H2O + NAD + D-Glucuronolactone → 3 H+ + NADH + D-Glucarate  (cytosol)
   Genes: Q5AH20 or A0A1D8PC76
   Note: added after new annotation (PR #142) | rxnDirection curated (PR #227)
2. 4-Trimethylammoniobutanal:NAD+ 1-oxidoreductase; 4-Trimethylammoniobutanal:NAD+ oxidoreductase, EC 1.2.1.3
   H2O + NAD + 4-Trimethylammoniobutanal ⇌ 2 H+ + NADH + 4-Trimethylammoniobutanoate  (cytosol)
   Genes: Q5AH20 or A0A1D8PC76
   Note: added after new annotation (PR #142) | model.S(601,3658) curated (PR #222)
Subsystem: Ascorbate and aldarate metabolism

1. farnesal:NAD+ oxidoreductase, EC 1.2.1.3
   H2O + NAD + 2-trans,6-trans-Farnesal ⇌ 2 H+ + NADH + Farnesoic acid  (cytosol)
   Genes: Q5AH20 or A0A1D8PC76
   Note: added after new annotation (PR #142) | model.S(601,3668) curated (PR #222)
Subsystem: Insect hormone biosynthesis

1. alkaline phosphatase, EC 3.1.3.-
   H2O + cysteamine S-phosphate → phosphate + cysteamine  (cytosol)
   Note: added after the Biolog update (PR #149); rhea:37251;cysteamine S-phosphate_P Source
2. Cysteamine:oxygen oxidoreductase, EC 1.13.11.19
   oxygen + cysteamine → H+ + hypotaurine  (cytosol)
   Note: added after the Biolog update (PR #149); rhea:14409;cysteamine S-phosphate_P Source
Subsystem: Taurine and hypotaurine metabolism